Pentose phosphate pathway in Yersinia enterocolitica subsp palearctica YE 150
Subsystem of AGORA2 Yersinia enterocolitica subsp palearctica YE 150, a genome-scale metabolic model of Yersinia enterocolitica subsp palearctica YE 150, version 2.01. It holds 28 reactions and 41 genes.

1. 5-dehydro-D-gluconate reductase, EC 1.1.1.69
   5-Dehydro-D-gluconate + proton + Nicotinamide adenine dinucleotide phosphate - reduced <-> D-gluconate + Nicotinamide adenine dinucleotide phosphate  (cytosol)
   Genes: YE150_RS18975 or WP_005159242.1

2. gluconokinase, EC 2.7.1.12
   ATP + D-gluconate -> 6-Phospho-D-gluconate + ADP + proton  (cytosol)
   Genes: (YE150_RS18980 or YE150_RS05615) or (YE150_RS18980 or YE150_RS05615)

3. 6-phosphogluconate dehydratase, EC 4.2.1.12
   6-Phospho-D-gluconate -> 2-Dehydro-3-deoxy-D-gluconate 6-phosphate + Water  (cytosol)
   Genes: 1329366.3.242_2.peg

4. 2-dehydro-3-deoxy-D-gluconate-6-phosphate, EC 4.1.2.14
   2-Dehydro-3-deoxy-D-gluconate 6-phosphate <-> Glyceraldehyde 3-phosphate + Pyruvate  (cytosol)
   Genes: 1329366.3.1190_1.peg

5. 2-Deoxy-D-ribose-5-phosphate acetaldehyde-lyase, EC 4.1.2.4
   2-deoxy-D-ribose 5-phosphate(2-) <-> Acetaldehyde + Glyceraldehyde 3-phosphate  (cytosol)
   Genes: YE150_RS18420 or YE150_RS02580

6. Transaldolase, EC 2.2.1.2
   Glyceraldehyde 3-phosphate + Sedoheptulose 7-phosphate <-> D-Erythrose 4-phosphate + D-Fructose 6-phosphate  (cytosol)
   Genes: 1329366.3.3831_41.peg

7. Sedoheptulose 1,7-bisphosphate D-glyceraldehyde-3-phosphate-lyase, EC 4.1.2.13
   Sedoheptulose 1,7-bisphosphate <-> Dihydroxyacetone phosphate + D-Erythrose 4-phosphate  (cytosol)
   Genes: YE150_RS09555

8. Transketolase, EC 2.2.1.1
   D-Erythrose 4-phosphate + D-xylulose 5-phosphate(2-) <-> D-Fructose 6-phosphate + Glyceraldehyde 3-phosphate  (cytosol)
   Genes: 1329366.3.2311_42.peg

9. D-xylulose-5-phosphate:thiamin diphosphate glycolaldehydetransferase
   proton + Thiamine diphosphate + D-xylulose 5-phosphate(2-) <-> alpha,beta-Dihydroxyethyl-ThDP + Glyceraldehyde 3-phosphate  (cytosol)
   Genes: WP_005163551.1

10. Transketolase, EC 2.2.1.1
   alpha-D-Ribose 5-phosphate + D-xylulose 5-phosphate(2-) <-> Glyceraldehyde 3-phosphate + Sedoheptulose 7-phosphate  (cytosol)
   Genes: 1329366.3.2311_42.peg

11. ATPSedoheptulose 7-phosphate 1-phosphotransferase, EC 2.7.1.11
   ATP + Sedoheptulose 7-phosphate -> ADP + proton + Sedoheptulose 1,7-bisphosphate  (cytosol)
   Genes: WP_005165334.1 or YE150_RS07190

12. Phosphogluconate Dehydrogenase, EC 1.1.1.351, 1.1.1.44
   6-Phospho-D-gluconate + Nicotinamide adenine dinucleotide phosphate -> Carbon dioxide + Nicotinamide adenine dinucleotide phosphate - reduced + D-ribulose 5-phosphate(2-)  (cytosol)
   Genes: 1329366.3.1649_18.peg

13. Ribulose 5-Phosphate 3-Epimerase, EC 5.1.3.1
   D-ribulose 5-phosphate(2-) <-> D-xylulose 5-phosphate(2-)  (cytosol)
   Genes: (WP_005159708.1 or YE150_RS05350) or (YE150_RS12560 or WP_005157824.1)

14. Ribose-5-Phosphate Isomerase, EC 5.3.1.6
   alpha-D-Ribose 5-phosphate <-> D-ribulose 5-phosphate(2-)  (cytosol)

15. Deoxyribokinase, EC 2.7.1.15
   ATP + 2-deoxy-D-ribose -> 2-deoxy-D-ribose 5-phosphate(2-) + ADP + proton  (cytosol)
   Genes: WP_005160891.1 or WP_005161217.1 or YE150_RS15860 or YE150_RS06640

16. 2-Deoxy-D-Ribose 1-Phosphate 1, 5-Phosphomutase Ec:5.4.2.7
   2-Deoxy-D-ribose 1-phosphate <-> 2-deoxy-D-ribose 5-phosphate(2-)  (cytosol)
   Genes: (WP_005159072.1 or YE150_RS02570 or WP_005163426.1) or YE150_RS03600

17. glucose 6-phosphate dehydrogenase
   D-Glucose 6-phosphate + Nicotinamide adenine dinucleotide phosphate -> 6-phospho-D-glucono-1,5-lactone + proton + Nicotinamide adenine dinucleotide phosphate - reduced  (cytosol)
   Genes: YE150_RS14750 or WP_005163030.1

18. 6-Phosphogluconolactonase, EC 3.1.1.31
   6-phospho-D-glucono-1,5-lactone + Water -> 6-Phospho-D-gluconate + proton  (cytosol)
   Genes: 1329366.3.1809_32.peg

19. Glucose dehydrogenase (ubiquinone-8 as acceptor), periplasmatic
   D-glucose [periplasm] + Water [periplasm] + Ubiquinone-8 [cytosol] -> D-gluconate [periplasm] + proton [periplasm] + Ubiquinol-8 [cytosol]

20. beta-D-Glucose:NAD+ 1-oxoreductase, EC 1.1.1.47
   beta D-glucose + Nicotinamide adenine dinucleotide <-> Gluconolactone + proton + Nicotinamide adenine dinucleotide - reduced  (cytosol)
   Genes: 1329366.3.1758_16.peg or 1329366.3.4028_16.peg

21. beta-D-Glucose:NADP+ 1-oxoreductase, EC 1.1.1.47
   beta D-glucose + Nicotinamide adenine dinucleotide phosphate <-> Gluconolactone + proton + Nicotinamide adenine dinucleotide phosphate - reduced  (cytosol)
   Genes: 1329366.3.1758_16.peg or 1329366.3.4028_16.peg

22. ATP:Sedoheptulose 1-Phosphotransferase, EC 2.7.1.3
   Sedoheptulose + ATP <-> Sedoheptulose 1-phosphate + ADP + proton  (cytosol)
   Genes: YE150_RS04140

23. Phosphopentomutase, EC 5.4.2.-, 5.4.2.2, 5.4.2.7
   alpha-D-Ribose 1-phosphate <-> alpha-D-Ribose 5-phosphate  (cytosol)
   Genes: (WP_005163426.1 or WP_005159072.1 or YE150_RS02570) or YE150_RS03600

24. Phosphoribosylpyrophosphate Synthetase, EC 2.7.6.1
   ATP + alpha-D-Ribose 5-phosphate <-> AMP + proton + 5-Phospho-alpha-D-ribose 1-diphosphate  (cytosol)
   Genes: (YE150_RS14335 or WP_004390739.1) or WP_005164102.1

25. Ribokinase, EC 2.7.1.15
   ATP + D-ribose -> ADP + proton + alpha-D-Ribose 5-phosphate  (cytosol)
   Genes: WP_005161217.1 or YE150_RS06640 or YE150_RS15860 or WP_005160891.1

26. D-Ribulokinase, EC 2.7.1.47
   ATP + D-ribulose -> ADP + proton + D-ribulose 5-phosphate(2-)  (cytosol)
   Genes: (WP_005164785.1 or YE150_RS15435) or (WP_005157239.1 or YE150_RS09180)

27. L-ribulokinase (L-ribulose), EC 2.7.1.16
   ATP + L-Ribulose -> ADP + proton + L-Ribulose 5-phosphate  (cytosol)
   Genes: WP_005164785.1 or YE150_RS15435

28. Xylulokinase, EC 2.7.1.17
   ATP + D-xylulose -> ADP + proton + D-xylulose 5-phosphate(2-)  (cytosol)
   Genes: YE150_RS06130